Alistipes onderdonkii DSM 19147 (Venkateshwaran-32/microbiome_butyrate_production_research-): Lysine metabolism
Organism: Alistipes onderdonkii WAL 8169 = DSM 19147
6 reactions and 5 genes.

reaction | equation | compartment | EC | gene rule | PMID
Lysine biosynthesis AAA pathway 2/AcetylCoA to Lysine | N2-Acetyl-L-aminoadipyl-delta-phosphate + NADPH → N2-Acetyl-L-aminoadipate semialdehyde + NADP+ + phosphate | cytoplasm | - | g.29550.CDS.2069 | -
diaminopimelate epimerase | LL-2,6-Diaminoheptanedioate ⇌ meso-2,6-Diaminoheptanedioate | cytoplasm | 5.1.1.7 | g.29550.CDS.1986 | -
diaminopimelate decarboxylase | meso-2,6-Diaminoheptanedioate + H+ → CO2 + L-lysinium(1+) | cytoplasm | 4.1.1.20 | g.29550.CDS.1171 | -
Lysine 2,3-aminomutase (EC 5.4.3.2) | L-lysinium(1+) ⇌ (3S)-3,6-Diaminohexanoate | cytoplasm | 5.4.3.2 | g.29550.CDS.2974 | -
L-2-Amino-6-oxopimelate conversion to 2,3,4,5-Tetrahydrodipicolinate (spontaneous) | L-2-Amino-6-oxopimelate → H2O + H+ + 2,3,4,5-Tetrahydrodipicolinate | cytoplasm | - | unknown gene | -
tetrahydrodipicolinate succinylase | H2O + Succinyl-CoA + 2,3,4,5-Tetrahydrodipicolinate → CoA + N-Succinyl-2-L-amino-6-oxoheptanedioate | cytoplasm | 2.3.1.117 | g.29550.CDS.2924 or g.29550.CDS.2924 | -